One subsystem of AGORA2 Bacillus cereus VD102, a genome-scale metabolic model of Bacillus cereus VD102, version 2.01: 3 reactions and 21 genes.

1. Superoxide Dismutase, EC 1.15.1.1
   2 H+ + 2 superoxide => Hydrogen peroxide + O2  (cytosol)
   Genes: (IIK_RS03385 or IIK_RS24710) or IIK_RS16765 or IIK_RS27335

2. hydrogen peroxide reductase (thioredoxin), EC 1.11.1.7
   Hydrogen peroxide + Reduced thioredoxin => 2 H2O + Oxidized thioredoxin  (cytosol)
   Genes: IIK_RS02020 or WP_000842720.1 or IIK_RS22365 or WP_000634897.1 or IIK_RS13380 or IIK_RS26945 or WP_001053213.1 or IIK_RS17200 or IIK_RS20295 or IIK_RS12775

3. Hydrogen-Peroxide:Hydrogen-Peroxide Oxidoreductase Ec:1.11.1.6
   2 Hydrogen peroxide => 2 H2O + O2  (cytosol)
   Genes: (IIK_RS09580 or IIK_RS18385 or IIK_RS19880 or WP_001002150.1 or IIK_RS09090 or WP_000829763.1 or WP_001069154.1) or (WP_000829763.1 or WP_001069154.1 or IIK_RS09580 or IIK_RS18385 or IIK_RS09090 or WP_001002150.1 or IIK_RS19880)

Subsystem: ROS detoxification